One subsystem of bin19.mdl (vicru93/Community-scale-metabolic-modelling-in-AD), a genome-scale metabolic model of an organism or community that the file does not name: 10 reactions and 17 genes.
The model file names no subsystems; reactions are grouped by the subsystem or pathway that their identifiers have in BiGG, VMH, KEGG or MetaCyc, so a group may be only a fragment of its pathway.

1. N-(5-Phospho-D-ribosyl)anthranilate:pyrophosphate phosphoribosyl-transferase, EC 2.4.2.18
   Anthranilate + PRPP → PPi + H+ + N-5-phosphoribosyl-anthranilate  (cytosol)
   Genes: bin19.fa_assembly.RAST.CDS.295_mRNA and bin19.fa_assembly.RAST.CDS.295
   Rhea 11771; KEGG R01073; MetaNetX MNXR95842

2. Phosphoenolpyruvate:3-phosphoshikimate 5-O-(1-carboxyvinyl)-transferase, EC 2.5.1.19
   Phosphoenolpyruvate + 3-phosphoshikimate ⇌ Phosphate + 5-O--1-Carboxyvinyl-3-phosphoshikimate  (cytosol)
   Genes: bin19.fa_assembly.RAST.CDS.376 and bin19.fa_assembly.RAST.CDS.376_mRNA
   Rhea 21259; KEGG R03460; MetaNetX MNXR103226

3. 5-O-(1-Carboxyvinyl)-3-phosphoshikimate phosphate-lyase (chorismate-forming), EC 4.2.3.5
   5-O--1-Carboxyvinyl-3-phosphoshikimate → Phosphate + Chorismate  (cytosol)
   Genes: bin19.fa_assembly.RAST.CDS.815 and bin19.fa_assembly.RAST.CDS.815_mRNA
   Rhea 21023, 21021; KEGG R01714; MetaNetX MNXR96709

4. Chorismate pyruvatemutase, EC 5.4.99.5
   Chorismate → Prephenate  (cytosol)
   Genes: (bin19.fa_assembly.RAST.CDS.315_mRNA and bin19.fa_assembly.RAST.CDS.315) or bin19.fa_assembly.RAST.CDS.1362
   Rhea 13900; KEGG R01715; MetaNetX MNXR96708

5. Prephenate:NAD+ oxidoreductase(decarboxylating), EC 1.3.1.12
   NAD + Prephenate → NADH + CO2 + p-hydroxyphenylpyruvate  (cytosol)
   Genes: (bin19.fa_assembly.RAST.CDS.374 and bin19.fa_assembly.RAST.CDS.375) or (bin19.fa_assembly.RAST.CDS.376 and bin19.fa_assembly.RAST.CDS.376_mRNA)
   Rhea 13870, 13872; KEGG R01728; MetaNetX MNXR103121

6. Prephenate:NADP+ oxidoreductase(decarboxylating), EC 1.3.1.13
   NADP + Prephenate → NADPH + CO2 + p-hydroxyphenylpyruvate  (cytosol)
   Genes: bin19.fa_assembly.RAST.CDS.374 and bin19.fa_assembly.RAST.CDS.375
   Rhea 21643; KEGG R01730; MetaNetX MNXR103122

7. prephenate hydro-lyase (decarboxylating; phenylpyruvate-forming), EC 4.2.1.51, 4.2.1.91
   H+ + Prephenate → H2O + CO2 + Phenylpyruvate  (cytosol)
   Genes: bin19.fa_assembly.RAST.CDS.1362
   Rhea 21651; KEGG R01373; MetaNetX MNXR126086, MNXR138717

8. Phosphoenolpyruvate:D-erythrose-4-phosphate C-(1-carboxyvinyl)transferase (phosphate hydrolysing, 2-carboxy-2-oxoethyl-forming), EC 4.1.2.15, 2.5.1.54
   H2O + Phosphoenolpyruvate + D-Erythrose4-phosphate → Phosphate + DAHP  (cytosol)
   Genes: bin19.fa_assembly.RAST.CDS.373_mRNA and bin19.fa_assembly.RAST.CDS.373 and bin19.fa_assembly.RAST.CDS.1362
   Rhea 14720; KEGG R01826; MetaNetX MNXR97218

9. 2-Dehydro-3-deoxy-D-arabino-heptonate 7-phosphate phosphate-lyase (cyclyzing), EC 4.2.3.4
   DAHP → Phosphate + 5-Dehydroquinate  (cytosol)
   Genes: bin19.fa_assembly.RAST.CDS.816_mRNA and bin19.fa_assembly.RAST.CDS.816
   Rhea 21971, 21969; KEGG R03083; MetaNetX MNXR97447

10. 3-Dehydroquinate hydro-lyase, EC 4.2.1.10
   5-Dehydroquinate → H2O + 3-Dehydroshikimate  (cytosol)
   Genes: bin19.fa_assembly.RAST.CDS.1037_mRNA and bin19.fa_assembly.RAST.CDS.1037
   Rhea 21099; KEGG R03084; MetaNetX MNXR97449

Subsystem: Phenylalanine, tyrosine and tryptophan biosynthesis